Glycolysis / Gluconeogenesis in Arabidopsis thaliana
Subsystem of ArabidopsisJuvenileLeafModel (emilpaulitz/PCM), a genome-scale metabolic model of Arabidopsis thaliana. It holds 7 reactions and 23 genes.

1. Aldose 1-epimerase, EC 5.1.3.3
   alpha-D-glucose <=> beta-D-glucose  (endoplasmic_reticulum)
   Genes: AT5G15140 or AT3G47800 or AT3G17940 or AT3G01260

2. -, EC 4.1.1.1
   2-(alpha-Hydroxyethyl)thiamine diphosphate => thiamine pyrophosphate + acetaldehyde  (cytoplasm)
   Genes: AT4G33070 or AT5G01320 or PDC3 [AT5G01330]

3. Ethanol:NAD+ oxidoreductase, EC 1.1.1.1
   NAD+ + ethanol <=> acetaldehyde + NADH + H+  (cytoplasm)
   Genes: AT4G22110 or AT1G22440 or AT5G42250 or AT1G32780 or AT1G22430 or AT5G24760 or AT1G64710 or ADH1 [AT1G77120]

4. Glucokinase, EC 2.7.1.2
   ATP + beta-D-glucose => ADP + beta-D-glucose-6-phosphate  (plastid)
   Genes: HKL3 [AT4G37840] or ATHXK4 [AT3G20040] or HKL1 [AT1G50460] or HXK3 [AT1G47840] or HXK2 [AT2G19860] or HXK1 [AT4G29130]

5. Glucose-6-phosphate isomerase, EC 5.3.1.9
   beta-D-glucose-6-phosphate <=> D-fructose-6-phosphate  (plastid)
   Genes: PGI1 [AT4G24620] or AT5G42740

6. Glucokinase, EC 2.7.1.2
   beta-D-glucose + ATP => ADP + beta-D-glucose-6-phosphate  (mitochondrion)
   Genes: HKL3 [AT4G37840] or ATHXK4 [AT3G20040] or HKL1 [AT1G50460] or HXK3 [AT1G47840] or HXK2 [AT2G19860] or HXK1 [AT4G29130]

7. Glucose-6-phosphate isomerase, EC 5.3.1.9
   beta-D-glucose-6-phosphate <=> D-fructose-6-phosphate  (cytoplasm)
   Genes: PGI1 [AT4G24620] or AT5G42740

Genes: AT5G15140, AT3G47800, AT3G17940, AT3G01260, AT4G33070, AT5G01320, PDC3, AT4G22110, AT1G22440, AT5G42250, AT1G32780, AT1G22430, AT5G24760, AT1G64710, ADH1, HKL3, ATHXK4, HKL1, HXK3, HXK2, HXK1, PGI1, AT5G42740